A KEGG organism pathway
Organism: Mycobacterium tuberculosis CCDC5079 (Prokaryotes > Bacteria > Actinomycetota > Mycobacterium)
The steps and any description are KEGG's general ones. This genome's genes are matched to them by orthology.

Reactions:
  D-Glucose 1-phosphate => dTDP-glucose. dTTP + D-Glucose 1-phosphate <=> Diphosphate + dTDP-glucose (R02328, EC 2.7.7.24). Catalysed by glucose-1-phosphate thymidylyltransferase: CFBS_0350.
  dTDP-glucose => dTDP-4-oxo-6-deoxy-D-glucose. dTDP-glucose <=> dTDP-4-oxo-6-deoxy-D-glucose + H2O (R06513, EC 4.2.1.46). Catalysed by dTDP-glucose 4,6-dehydratase: rmlB (CFBS_3681), CFBS_4012.

The pathway described above: Acarbose and validamycin biosynthesis - Mycobacterium tuberculosis CCDC5079
KEGG pathway mtur00525
Class: Metabolism > Biosynthesis of other secondary metabolites
